De Novo Triacylglycerol Biosynthesis TG(18:2(9Z,12Z)/22:6(4Z,7Z,10Z,13Z,16Z,19Z)/24:1(15Z)) (SMP0066853, PW067863)

Organism: Mus musculus
Category: Metabolite Pathway / Metabolic

Steps
1. NADH + Dihydroxyacetone phosphate + Hydrogen Ion => NAD + Glycerol 3-phosphate; catalyst: Glycerol-3-phosphate dehydrogenase [NAD(+)], cytoplasmic (Gpd1)
2. Linoleoyl-CoA + Glycerol 3-phosphate => Coenzyme A + LPA(18:2(9Z,12Z)/0:0); catalyst: Glycerol-3-phosphate acyltransferase 1, mitochondrial (Gpam)
3. Transport: LPA(18:2(9Z,12Z)/0:0) [Mitochondrial Outer Membrane] => LPA(18:2(9Z,12Z)/0:0) [Endoplasmic Reticulum Membrane]
4. Docosahexaenoyl-CoA + LPA(18:2(9Z,12Z)/0:0) => Coenzyme A + PA(18:2(9Z,12Z)/22:6(4Z,7Z,10Z,13Z,16Z,19Z)); catalyst: 1-acyl-sn-glycerol-3-phosphate acyltransferase beta (Agpat2)
5. Water + PA(18:2(9Z,12Z)/22:6(4Z,7Z,10Z,13Z,16Z,19Z)) => Phosphate + DG(18:2(9Z,12Z)/22:6(4Z,7Z,10Z,13Z,16Z,19Z)/0:0); catalyst: Phosphatidate phosphatase LPIN1 (Lpin1)
6. Nervonoyl-CoA + DG(18:2(9Z,12Z)/22:6(4Z,7Z,10Z,13Z,16Z,19Z)/0:0) => Coenzyme A + TG(18:2(9Z,12Z)/22:6(4Z,7Z,10Z,13Z,16Z,19Z)/24:1(15Z)); catalyst: Diacylglycerol O-acyltransferase 1 (Dgat1)

Linked pathways
Glycolysis via Dihydroxyacetone phosphate

Proteins
Diacylglycerol O-acyltransferase 1 (Dgat1, Q9Z2A7); Glycerol-3-phosphate acyltransferase 1, mitochondrial (Gpam, Q61586); Phosphatidate phosphatase LPIN1 (Lpin1, Q91ZP3); 1-acyl-sn-glycerol-3-phosphate acyltransferase beta (Agpat2, Q8K3K7); Glycerol-3-phosphate dehydrogenase [NAD(+)], cytoplasmic (Gpd1, P13707)

Metabolites
Coenzyme A; DG(18:2(9Z,12Z)/22:6(4Z,7Z,10Z,13Z,16Z,19Z)/0:0); Dihydroxyacetone phosphate; Docosahexaenoyl-CoA; Glycerol 3-phosphate; Hydrogen Ion; LPA(18:2(9Z,12Z)/0:0); Linoleoyl-CoA; NAD; NADH; Nervonoyl-CoA; PA(18:2(9Z,12Z)/22:6(4Z,7Z,10Z,13Z,16Z,19Z)); Phosphate; TG(18:2(9Z,12Z)/22:6(4Z,7Z,10Z,13Z,16Z,19Z)/24:1(15Z)); Water

Description
A triglyceride (TG, triacylglycerol, TAG, or triacylglyceride) is an ester derived from glycerol and three fatty acids. Triglycerides are the main constituents of body fat in humans and other animals, as well as vegetable fat. They are also present in the blood to enable the bidirectional transference of adipose fat and blood glucose from the liver, and are a major component of human skin oils (Wikipedia). De novo biosynthesis of triglycerides is also known as the phosphatidic acid pathway, and it is mainly associated with the liver and adipose tissue. All membrane-localized enzymes are coloured dark green in the image. First, dihydroxyacetone phosphate (or glycerone phosphate) from glycolysis is used by the cytosolic enzyme glycerol-3-phosphate dehydrogenase [NAD(+)] to synthesize sn-glycerol 3-phosphate. Second, the mitochondrial outer membrane enzyme glycerol-3-phosphate acyltransferase esterifies an acyl-group to the sn-1 position of sn-glycerol 3-phosphate to form 1-acyl-sn-glycerol 3-phosphate (lysophosphatidic acid or LPA). The next three steps are localized to the endoplasmic reticulum membrane. The enzyme 1-acyl-sn-glycerol-3-phosphate acyltransferase converts LPA into phosphatidic acid (1,2-diacyl-sn-glycerol 3-phosphate) by esterifying an acyl-group to the sn-2 position of the glycerol backbone. Next, magnesium-dependent phosphatidate phosphatase catalyzes the conversion of phosphatidic acid into diacylglycerol. Last, the enzyme diacylglycerol O-acyltransferase synthesizes triacylglycerol from diacylglycerol and a fatty acyl-CoA.

References
PMID 8944226, PMID 3027100, PMID 3755721, PMID 3015943, PMID 11792863, PMID 11138012, PMID 16141072